# Cardiolipin Biosynthesis CL(19:1(9Z)/15:0/19:1(9Z)/15:0) (SMP0676646)

Organism: Shewanella denitrificans (strain OS217 / ATCC BAA-1090 / DSM 15013)
Category: Metabolite Pathway / Metabolic
Propagated by homology from SMP0631112

## Summary
Phospholipids are membrane components in E. coli. The major phospholipids of E. coli are phosphatidylethanolamine, phosphatidylglycerol, and cardiolipin. All phospholipids contain sn-glycerol-3-phosphate esterified with fatty acids at the sn-1 and sn-2 positions. The reaction starts from a glycerone phosphate (dihydroxyacetone phosphate) produced in glycolysis. The glycerone phosphate is transformed into an sn-glycerol 3-phosphate (glycerol 3 phosphate) by NADPH-driven glycerol-3-phosphate dehydrogenase. sn-Glycerol 3-phosphate is transformed to a 1-acyl-sn-glycerol 3-phosphate (lysophosphatidic acid). This can be achieved by an sn-glycerol-3-phosphate acyltransferase that interacts either with a long-chain acyl-CoA or with an acyl-[acp]. The 1-acyl-sn-glycerol 3-phosphate is transformed into a 1,2-diacyl-sn-glycerol 3-phosphate (phosphatidic acid) through a 1-acylglycerol-3-phosphate O-acyltransferase. This compound is then converted into a CPD-diacylglycerol through a CTP phosphatidate cytididyltransferase. CPD-diacylglycerol can be transformed either into an L-1-phosphatidylserine or an L-1-phosphatidylglycerol-phosphate through a phosphatidylserine synthase or a phosphatidylglycerophosphate synthase, respectively. The L-1-phosphatidylserine transforms into L-1-phosphatidylethanolamine through a phosphatidylserine decarboxylase. On the other hand, L-1-phosphatidylglycerol-phosphate gets transformed into an L-1-phosphatidyl-glycerol through a phosphatidylglycerophosphatase. These 2 products combine to produce a cardiolipin and an ethanolamine. The L-1 phosphatidyl-glycerol can also interact with cardiolipin synthase resulting in a glycerol and a cardiolipin.